C_symbiosum (DriesClose/Validation-PaRMMoSaHN): hypotaurine degradation
Organism: an organism or community that the file does not name
26 reactions and 3 genes.

1. 2,5-dioxopentanoate:NADP+ 5-oxidoreductase (rxn00196_c0), EC 1.2.1.3, 1.1.1.70
   H2O + NADP + 2,5-Dioxopentanoate ⇌ 2 H+ + 2-Oxoglutarate + NADPH  (cytosol)
   Genes: NOEMGP_11310

2. Acetaldehyde:NAD+ oxidoreductase (rxn00506_c0), EC 1.2.1.3, 1.1.1.70
   H2O + NAD + Acetaldehyde → 2 H+ + NADH + Acetate  (cytosol)
   Genes: NOEMGP_11310

3. 3-aminopropanal:NAD+ oxidoreductase (rxn00653_c0), EC 1.2.1.3, 1.1.1.70
   2 H+ + NADH + beta-Alanine ⇌ H2O + NAD + 3-Aminopropanal  (cytosol)
   Genes: NOEMGP_11310

4. D-Glyceraldehyde:NAD+ oxidoreductase (rxn01286_c0), EC 1.2.1.3, 1.1.1.70
   H2O + NAD + D-Glyceraldehyde → 2 H+ + NADH + Glycerate  (cytosol)
   Genes: NOEMGP_11310

5. 4-Aminobutyraldehyde:NAD+ oxidoreductase (rxn01459_c0), EC 1.2.1.3, 1.1.1.70
   H2O + NADP + 4-Aminobutanal → 2 H+ + NADPH + GABA  (cytosol)
   Genes: NOEMGP_11310

6. 4-aminobutanal:NAD+ 1-oxidoreductase (rxn01851_c0), EC 1.2.1.3, 1.1.1.70
   H2O + NAD + 4-Aminobutanal → 2 H+ + NADH + GABA  (cytosol)
   Genes: NOEMGP_11310

7. Indole-3-acetaldehyde:NAD+ oxidoreductase (rxn01937_c0), EC 1.2.1.3, 1.1.1.70
   H2O + NAD + Indoleacetaldehyde ⇌ 2 H+ + NADH + Indoleacetate  (cytosol)
   Genes: NOEMGP_11310

8. 2-Propyn-1-al:NAD+ oxidoreductase (rxn02106_c0), EC 1.2.1.3, 1.1.1.70
   H2O + NAD + 2-Propyn-1-al ⇌ 2 H+ + NADH + Propynoate  (cytosol)
   Genes: NOEMGP_11310

9. D-Glucuronolactone:NAD+ oxidoreductase (rxn02122_c0), EC 1.2.1.3, 1.1.1.70
   2 H2O + NAD + Glucurone → 3 H+ + NADH + D-Glucarate  (cytosol)
   Genes: NOEMGP_11310

10. 4-Trimethylammoniobutanal:NAD+ 1-oxidoreductase (rxn02350_c0), EC 1.2.1.3, 1.1.1.70
   H2O + NAD + 4-Trimethylammoniobutanal ⇌ 2 H+ + NADH + gamma-butyrobetaine  (cytosol)
   Genes: NOEMGP_11310

11. 3,4-Dihydroxyphenylacetaldehyde:NAD+ oxidoreductase (rxn02364_c0), EC 1.2.1.3, 1.1.1.70
   H2O + NAD + Protocatechuatealdehyde ⇌ 2 H+ + NADH + Homoprotocatechuate  (cytosol)
   Genes: NOEMGP_11310

12. (S)-Methylmalonate semialdehyde:NAD+ oxidoreductase (rxn02729_c0), EC 1.2.1.3, 1.1.1.70
   H2O + NAD + 3-Oxo-2-methylpropanoate ⇌ 2 H+ + NADH + Methylmalonate  (cytosol)
   Genes: NOEMGP_11310

13. Imidazole acetaldehyde:NAD+ oxidoreductase (rxn02853_c0), EC 1.2.1.3, 1.1.1.70
   H2O + NAD + Imidazole acetaldehyde ⇌ 2 H+ + NADH + 4-Imidazoleacetate  (cytosol)
   Genes: NOEMGP_11310

14. 3alpha,7alpha-Dihydroxy-5beta-cholestan-26-al:NAD+ oxidoreductase (rxn03106_c0), EC 1.2.1.3, 1.1.1.70
   H2O + NAD + 3alpha,7alpha-Dihydroxy-5beta-cholestan-26-al ⇌ 2 H+ + NADH + 3alpha,7alpha-Dihydroxy-5beta-cholestanate  (cytosol)
   Genes: NOEMGP_11310

15. 3,4-Dihydroxymandelaldehyde:NAD+ oxidoreductase (rxn03335_c0), EC 1.2.1.3, 1.1.1.70
   H2O + NAD + 3,4-Dihydroxymandelaldehyde ⇌ 2 H+ + NADH + Dihydroxymandelic acid  (cytosol)
   Genes: NOEMGP_11310

16. 3-Methoxy-4-hydroxyphenylglycolaldehyde:NAD+ oxidoreductase (rxn03343_c0), EC 1.2.1.3, 1.1.1.70
   H2O + NAD + 3-Methoxy-4-hydroxyphenylglycolaldehyde ⇌ 2 H+ + NADH + Vanillylmandelic acid  (cytosol)
   Genes: NOEMGP_11310

17. 5-Hydroxyindoleacetaldehyde:NAD+ oxidoreductase (rxn03354_c0), EC 1.2.1.3, 1.1.1.70
   H2O + NAD + 5-Hydroxyindoleacetaldehyde ⇌ 2 H+ + NADH + 5-Hydroxyindoleacetate  (cytosol)
   Genes: NOEMGP_11310

18. N4-Acetylaminobutanal:NAD+ oxidoreductase (rxn03423_c0), EC 1.2.1.3, 1.1.1.70
   H2O + NAD + N4-Acetylaminobutanal ⇌ 2 H+ + NADH + 4-Acetamidobutanoate  (cytosol)
   Genes: NOEMGP_11310

19. Chloroacetaldehyde:NAD+ oxidoreductase (rxn03598_c0), EC 1.2.1.3, 1.1.1.70
   H2O + NAD + 2-Chloroethanal ⇌ 2 H+ + NADH + Chloroacetic acid  (cytosol)
   Genes: NOEMGP_11310

20. Aldehyde:NAD+ oxidoreductase (rxn04234_c0), EC 1.2.1.3, 1.1.1.70
   H2O + NAD + Perillaldehyde ⇌ 2 H+ + NADH + Perillic acid  (cytosol)
   Genes: NOEMGP_11310

21. 1-octanal dehydrogenase (NAD+) (rxn09975_c0), EC 1.2.1.3, 1.1.1.70
   H2O + NAD + octanal ⇌ 2 H+ + NADH + octanoate  (cytosol)
   Genes: NOEMGP_11310

22. fatty aldehyde dehydrogenase (rxn19124_c0), EC 1.2.1.3, 1.1.1.70
   H2O + NAD + 1-Octanal ⇌ 2 H+ + NADH + octanoate  (cytosol)
   Genes: NOEMGP_11310

23. aldehyde dehydrogenase, putative / antiquitin, putative (rxn31363_c0), EC 1.2.1.3, 1.1.1.70
   H2O + NADP + Acetaldehyde → 2 H+ + NADPH + Acetate  (cytosol)
   Genes: NOEMGP_11310

24. 3-Butyn-1-al:NAD+ oxidoreductase (rxn33160_c0), EC 1.2.1.3, 1.1.1.70
   H2O + NAD + 3-Butyn-1-al ⇌ 2 H+ + NADH + 3-Butynoate  (cytosol)
   Genes: NOEMGP_11310

25. ALDEHYDE DEHYDROGENASE (rxn38862_c0), EC 1.2.1.3, 1.1.1.70
   H2O + NAD + 2-Oxopropanal → 2 H+ + Pyruvate + NADH  (cytosol)
   Genes: NOEMGP_11310

26. taurine:pyruvate aminotransferase (rxn03924_c0), EC 2.6.1.77
   Pyruvate + Taurine ⇌ L-Alanine + Sulfoacetaldehyde  (cytosol)
   Genes: NOEMGP_01125 or NOEMGP_12190